# Metabolic pathways - Aeoliella mucimassa (part 5 of 6)
KEGG pathway amuc01100
Organism: Aeoliella mucimassa (Prokaryotes > Bacteria > Planctomycetota > Aeoliella)
Projected from a reference pathway through KEGG orthologs, so not all of it need apply to this organism.
Only part of this genome's gene assignments is listed here.

Further reactions
alpha-D-Glucose 6-phosphate <=> D-Glucose 1-phosphate. D-Glucose 1-phosphate <=> alpha-D-Glucose 6-phosphate (R00959, EC 5.4.2.2). Catalysed by phosphoglucomutase: pgcA.
Phosphatidate <=> CDP-diacylglycerol. CTP + Phosphatidate <=> Diphosphate + CDP-diacylglycerol (R01799, EC 2.7.7.41). Catalysed by phosphatidate cytidylyltransferase: cdsA_1 (Pan181_26520), cdsA_2 (Pan181_39570).
Fe-coproporphyrin III <=> Heme. Fe-coproporphyrin III + 2 S-Adenosyl-L-methionine <=> Heme + 2 CO2 + 2 5'-Deoxyadenosine + 2 L-Methionine (R12002, EC 1.3.98.6). Catalysed by AdoMet-dependent heme synthase: albA_2 (Pan181_49200).
L-Arogenate <=> L-Phenylalanine. L-Arogenate <=> L-Phenylalanine + H2O + CO2 (R00691, EC 4.2.1.51). Catalysed by chorismate mutase / prephenate dehydratase: pheA.
Nitrite <=> Ammonia. Ammonia + 2 H2O + 6 Ferricytochrome c <=> Nitrite + 6 Ferrocytochrome c + 6 H+ (R05712, EC 1.7.2.2). Catalysed by nitrite reductase (cytochrome c-552): nrfA (Pan181_23360); cytochrome c nitrite reductase small subunit: nrfH (Pan181_23350).
UDP-N-acetyl-alpha-D-glucosamine <=> UDP-N-acetyl-D-mannosamine (R00420, EC 5.1.3.14). Catalysed by UDP-N-acetylglucosamine 2-epimerase (non-hydrolysing): wecB (Pan181_47370).
Ubiquinone + NADH + H+ => Ubiquinol + NAD+. Ubiquinone + NADH + H+ + 4 H+ <=> Ubiquinol + NAD+ + 4 H+ (R11945, EC 7.1.1.2). Catalysed by NADH-quinone oxidoreductase subunit A: ndhC (Pan181_36860); NADH-quinone oxidoreductase subunit B: nqo6 (Pan181_27030); NADH-quinone oxidoreductase subunit C: nqo5 (Pan181_36870); NADH-quinone oxidoreductase subunit D: ndhH (Pan181_36880); NADH-quinone oxidoreductase subunit H: nuoH (Pan181_36890); NADH-quinone oxidoreductase subunit I: ndhI (Pan181_36850); NADH-quinone oxidoreductase subunit J: nuoJ (Pan181_36900); NADH-quinone oxidoreductase subunit K: nuoK (Pan181_36910); NADH-quinone oxidoreductase subunit L: nuoL (Pan181_36920); NADH-quinone oxidoreductase subunit M: nuoM (Pan181_36930); NADH-quinone oxidoreductase subunit N: nuoN (Pan181_36940).
D-Ribose 5-phosphate <=> 5-Phospho-alpha-D-ribose 1-diphosphate. ATP + D-Ribose 5-phosphate <=> AMP + 5-Phospho-alpha-D-ribose 1-diphosphate (R01049, EC 2.7.6.1). Catalysed by ribose-phosphate pyrophosphokinase: prs (Pan181_39920).
2-Oxoadipate <=> Glutaryl-CoA. 2-Oxoadipate + CoA + NAD+ <=> Glutaryl-CoA + CO2 + NADH + H+ (R01933, EC 1.2.1.-). Catalysed by dihydrolipoyl dehydrogenase: lpdA, lpd3; 2-oxoglutarate dehydrogenase E2 component (dihydrolipoamide succinyltransferase): sucB.
Malonyl-[acyl-carrier protein] + Hexadecanoyl-[acp] <=> 3-Oxostearoyl-[acp]. Hexadecanoyl-[acp] + Malonyl-[acyl-carrier protein] <=> 3-Oxostearoyl-[acp] + Acyl-carrier protein + CO2 (R07762, EC 2.3.1.179). Catalysed by 3-oxoacyl-[acyl-carrier-protein] synthase II: fabF_1, fabF_2, fabF_3, fabF_4, fabF_5.
3-Oxostearoyl-[acp] <=> (3R)-3-Hydroxyoctadecanoyl-[acyl-carrier protein]. 3-Oxostearoyl-[acp] + NADPH + H+ <=> (3R)-3-Hydroxyoctadecanoyl-[acyl-carrier protein] + NADP+ (R07763, EC 1.1.1.100). Catalysed by 3-oxoacyl-[acyl-carrier protein] reductase: fabG_1, fabG_4, fabG_5, fabG_6, fabG_8, fabG_12.
(3R)-3-Hydroxyoctadecanoyl-[acyl-carrier protein] <=> (2E)-Octadecenoyl-[acp]. (3R)-3-Hydroxyoctadecanoyl-[acyl-carrier protein] <=> (2E)-Octadecenoyl-[acp] + H2O (R07764, EC 2.3.1.-, 4.2.1.-). Catalysed by 3-hydroxyacyl-[acyl-carrier-protein] dehydratase: fabZ_1, fabZ_2, fabZ_3, fabZ_4.
(2E)-Octadecenoyl-[acp] <=> Octadecanoyl-[acyl-carrier protein]. (2E)-Octadecenoyl-[acp] + NADH + H+ <=> Octadecanoyl-[acyl-carrier protein] + NAD+ (R07765, EC 1.3.1.9). Catalysed by enoyl-[acyl-carrier protein] reductase I: fabI_1, fabI_2.
Octanoic acid <=> [Lipoyl-carrier protein E2]-N6-octanoyl-L-lysine. ATP + Octanoic acid + Lipoyl-carrier protein E2 <=> [Lipoyl-carrier protein E2]-N6-octanoyl-L-lysine + AMP + Diphosphate (R12429, EC 6.3.1.20). Catalysed by lipoate---protein ligase: lplA (Pan181_06890).
Retinol <=> Retinal. Retinol + NAD+ <=> Retinal + NADH + H+ (R02124, EC 1.1.1.1). Catalysed by alcohol dehydrogenase: adhT (Pan181_21730).
CoA <=> Acyl-carrier protein. CoA + Apo-[acyl-carrier protein] <=> Adenosine 3',5'-bisphosphate + Acyl-carrier protein (R01625, EC 2.7.8.7, 2.7.8.-). Catalysed by holo-[acyl-carrier protein] synthase: acpS (Pan181_41810); 4'-phosphopantetheinyl transferase: psf-1 (Pan181_39950).
Acetyl-CoA <=> Malonyl-CoA. Malonyl-CoA + Pyruvate <=> Acetyl-CoA + Oxaloacetate (R00353, EC 2.1.3.1). Catalysed by methylmalonyl-CoA carboxyltransferase 5S subunit: Pan181_03380; methylmalonyl-CoA carboxyltransferase 12S subunit: Pan181_03360, Pan181_03370; methylmalonyl-CoA carboxyltransferase 1.3S subunit: Pan181_03350.
(S)-3-Hydroxybutanoyl-CoA <=> (R)-3-Hydroxybutanoyl-CoA (R03276, EC 5.1.2.3). Catalysed by 3-hydroxyacyl-CoA dehydrogenase / enoyl-CoA hydratase / 3-hydroxybutyryl-CoA epimerase / enoyl-CoA isomerase: fadB.
(R)-3-Hydroxybutanoyl-CoA <=> Poly-beta-hydroxybutyrate. n (R)-3-Hydroxybutanoyl-CoA <=> Poly-beta-hydroxybutyrate + n CoA (R04254, EC 2.3.1.304). Catalysed by poly[(R)-3-hydroxyalkanoate] polymerase subunit PhaC: phbC_1 (Pan181_30350), phbC_2 (Pan181_30510).
Propanoyl-CoA <=> Propanoyl phosphate. Propanoyl-CoA + Orthophosphate <=> Propanoyl phosphate + CoA (R00921, EC 2.3.1.8). Catalysed by putative phosphotransacetylase: pduL.
Propanoyl-CoA <=> 2-Methylacetoacetyl-CoA. Propanoyl-CoA + Acetyl-CoA <=> CoA + 2-Methylacetoacetyl-CoA (R00927, EC 2.3.1.16). Catalysed by acetyl-CoA acyltransferase: fadA.
Propanoyl-CoA <=> (S)-Methylmalonyl-CoA. (S)-Methylmalonyl-CoA + Pyruvate <=> Propanoyl-CoA + Oxaloacetate (R00930, EC 2.1.3.1). Catalysed by methylmalonyl-CoA carboxyltransferase 5S subunit: Pan181_03380.
2,5-Dichloro-4-oxohex-2-enedioate <=> 2,5-Dichloro-carboxymethylenebut-2-en-4-olide. 2,5-Dichloro-carboxymethylenebut-2-en-4-olide + H2O <=> 2,5-Dichloro-4-oxohex-2-enedioate (R06835, EC 3.1.1.45). Catalysed by carboxymethylenebutenolidase: clcD (Pan181_49540).
L-Glutamate <=> L-Glutamine. L-Glutamine + H2O <=> L-Glutamate + Ammonia (R00256, EC 3.5.1.2, 6.3.5.5). Catalysed by carbamoyl-phosphate synthase large subunit: carB_1; carbamoyl-phosphate synthase small subunit: carA; phosphoribosylformylglycinamidine synthase subunit PurQ / glutaminase: purQ.
2-Oxoglutarate <=> L-Glutamate. 2 L-Glutamate + NADP+ <=> L-Glutamine + 2-Oxoglutarate + NADPH + H+ (R00114, EC 1.4.1.13). Catalysed by glutamate synthase (NADPH) large chain: gltB_2; glutamate synthase (NADPH) small chain: gltD, gltB_1.
L-Glutamate <=> (S)-1-Pyrroline-5-carboxylate. (S)-1-Pyrroline-5-carboxylate + NAD+ + 2 H2O <=> L-Glutamate + NADH + H+ (R00707, EC 1.2.1.88). Catalysed by RHH-type transcriptional regulator, proline utilization regulon repressor / proline dehydrogenase / delta 1-pyrroline-5-carboxylate dehydrogenase: putA.
2-Oxoglutarate <=> L-Glutamate. L-Glutamate + NAD+ + H2O <=> 2-Oxoglutarate + Ammonia + NADH + H+ (R00243, EC 1.4.1.3). Catalysed by glutamate dehydrogenase (NAD(P)+): gdhA.
(4R)-4-Hydroxy-2-oxoglutarate <=> L-erythro-4-Hydroxyglutamate. L-erythro-4-Hydroxyglutamate + 2-Oxoglutarate <=> (4R)-4-Hydroxy-2-oxoglutarate + L-Glutamate (R05052, EC 2.6.1.1). Catalysed by aspartate aminotransferase: aspC_1.
L-erythro-4-Hydroxyglutamate <=> L-1-Pyrroline-3-hydroxy-5-carboxylate. L-1-Pyrroline-3-hydroxy-5-carboxylate + NAD+ + 2 H2O <=> L-erythro-4-Hydroxyglutamate + NADH + H+ (R04444, EC 1.2.1.88). Catalysed by RHH-type transcriptional regulator, proline utilization regulon repressor / proline dehydrogenase / delta 1-pyrroline-5-carboxylate dehydrogenase: putA.
L-erythro-4-Hydroxyglutamate <=> L-1-Pyrroline-3-hydroxy-5-carboxylate. L-1-Pyrroline-3-hydroxy-5-carboxylate + NADP+ + 2 H2O <=> L-erythro-4-Hydroxyglutamate + NADPH + H+ (R04445, EC 1.2.1.88). Catalysed by RHH-type transcriptional regulator, proline utilization regulon repressor / proline dehydrogenase / delta 1-pyrroline-5-carboxylate dehydrogenase: putA.
L-erythro-4-Hydroxyglutamate <=> L-4-Hydroxyglutamate semialdehyde. L-erythro-4-Hydroxyglutamate + NADH + H+ <=> L-4-Hydroxyglutamate semialdehyde + NAD+ + H2O (R05051, EC 1.2.1.88). Catalysed by RHH-type transcriptional regulator, proline utilization regulon repressor / proline dehydrogenase / delta 1-pyrroline-5-carboxylate dehydrogenase: putA.
L-Serine + Glyoxylate <=> Glycine + Hydroxypyruvate. L-Serine + Pyruvate <=> Hydroxypyruvate + L-Alanine (R00585, EC 2.6.1.51). Catalysed by alanine-glyoxylate transaminase / serine-glyoxylate transaminase / serine-pyruvate transaminase: pucG.
Hydroxypyruvate <=> 2-Hydroxy-3-oxopropanoate (R01394, EC 5.3.1.22). Catalysed by hydroxypyruvate isomerase: hyi (Pan181_42620).
Glycine <=> L-2-Amino-3-oxobutanoic acid. Acetyl-CoA + Glycine <=> CoA + L-2-Amino-3-oxobutanoic acid (R00371, EC 2.3.1.29). Catalysed by glycine C-acetyltransferase: kbl (Pan181_52860).
Glycine <=> L-Threonine. L-Threonine <=> Glycine + Acetaldehyde (R00751, EC 4.1.2.48). Catalysed by threonine aldolase: ltaA (Pan181_17990).
L-Threonine <=> L-2-Amino-3-oxobutanoic acid. L-Threonine + NAD+ <=> L-2-Amino-3-oxobutanoic acid + NADH + H+ (R01465, EC 1.1.1.103). Catalysed by threonine 3-dehydrogenase: tdh (Pan181_52850).
Acetate <=> Acetyl adenylate. ATP + Acetate <=> Diphosphate + Acetyl adenylate (R00316, EC 6.2.1.1). Catalysed by acetyl-CoA synthetase: acsA.
Acetyl adenylate <=> Acetyl-CoA. Acetyl adenylate + CoA <=> AMP + Acetyl-CoA (R00236, EC 6.2.1.1). Catalysed by acetyl-CoA synthetase: acsA.
Acetaldehyde <=> Acetate. Acetaldehyde + NAD+ + H2O <=> Acetate + NADH + H+ (R00710, EC 1.2.1.3). Catalysed by aldehyde dehydrogenase (NAD+): betB.
alpha-D-Ribose 1,2-cyclic phosphate 5-phosphate <=> D-Ribose 1,5-bisphosphate. alpha-D-Ribose 1,2-cyclic phosphate 5-phosphate + H2O <=> D-Ribose 1,5-bisphosphate (R10205, EC 3.1.4.55). Catalysed by phosphoribosyl 1,2-cyclic phosphate phosphodiesterase: phnP (Pan181_18180).
Pyruvate <=> (S)-Lactate. (S)-Lactate + NAD+ <=> Pyruvate + NADH + H+ (R00703, EC 1.1.1.27). Catalysed by L-lactate dehydrogenase: ldh_2 (Pan181_30000), ldh_3 (Pan181_43900).
Pyruvate <=> L-Cysteine. L-Cysteine + H2O <=> Hydrogen sulfide + Pyruvate + Ammonia (R00782, EC 4.4.1.1). Catalysed by cystathionine gamma-lyase: metC_1.
L-Cystine <=> Thiocysteine. L-Cystine + H2O <=> Pyruvate + Ammonia + Thiocysteine (R02408, EC 4.4.1.1). Catalysed by cystathionine gamma-lyase: metC_1.
L-Cysteate <=> 3-Sulfopyruvate. L-Cysteate + 2-Oxoglutarate <=> 3-Sulfopyruvate + L-Glutamate (R02433, EC 2.6.1.1). Catalysed by aspartate aminotransferase: aspC_1.
Pyruvate <=> Mercaptopyruvate. Mercaptopyruvate + Thioredoxin <=> Hydrogen sulfide + Pyruvate + Thioredoxin disulfide (R03105, EC 2.8.1.2). Catalysed by thiosulfate/3-mercaptopyruvate sulfurtransferase: sseA_1 (Pan181_44530), sseA_2 (Pan181_53790).
3-Sulfinylpyruvate <=> 3-Sulfino-L-alanine. 3-Sulfino-L-alanine + 2-Oxoglutarate <=> 3-Sulfinylpyruvate + L-Glutamate (R02619, EC 2.6.1.1). Catalysed by aspartate aminotransferase: aspC_1.
L-Cysteine + [Enzyme]-cysteine <=> [Enzyme]-S-sulfanylcysteine. [Enzyme]-cysteine + L-Cysteine <=> [Enzyme]-S-sulfanylcysteine + L-Alanine (R07460, EC 2.8.1.7). Catalysed by cysteine desulfurase: iscS_1 (Pan181_27400), iscS_2 (Pan181_35470), nifS (Pan181_54140).
Mercaptopyruvate <=> L-Cysteine. L-Cysteine + 2-Oxoglutarate <=> Mercaptopyruvate + Glutamate (R00896, EC 2.6.1.1). Catalysed by aspartate aminotransferase: aspC_1.
Phosphoenolpyruvate <=> Pyruvate. Nucleoside triphosphate + Pyruvate <=> NDP + Phosphoenolpyruvate (R02320, EC 2.7.1.40). Catalysed by pyruvate kinase: pyk_1, pyk_2.
Oxaloacetate <=> L-Aspartate. L-Aspartate + H2O + Oxygen <=> Oxaloacetate + Ammonia + Hydrogen peroxide (R00357, EC 1.4.3.16). Catalysed by L-aspartate oxidase: nadB.
Oxaloacetate <=> Pyruvate. Oxaloacetate + 2 Sodium cation <=> Pyruvate + CO2 + 2 Sodium cation (R12212, EC 7.2.4.2). Catalysed by carboxybiotin decarboxylase: gcdB_1 (Pan181_09860), gcdB_2 (Pan181_30420).
2-Oxoglutarate <=> Succinyl-CoA. 2-Oxoglutarate + CoA + NAD+ <=> Succinyl-CoA + CO2 + NADH + H+ (R08549, EC 1.2.1.105). Catalysed by 2-oxoglutarate dehydrogenase E1 component: sucA; dihydrolipoyl dehydrogenase: lpdA, lpd3; 2-oxoglutarate dehydrogenase E2 component (dihydrolipoamide succinyltransferase): sucB.
D-Glutamate <=> D-Glutamine. D-Glutamine + H2O <=> D-Glutamate + Ammonia (R01579, EC 3.5.1.2). Catalysed by phosphoribosylformylglycinamidine synthase subunit PurQ / glutaminase: purQ.
2-Methylprop-2-enoyl-CoA <=> (S)-3-Hydroxyisobutyryl-CoA. 2-Methylprop-2-enoyl-CoA + H2O <=> (S)-3-Hydroxyisobutyryl-CoA (R04224, EC 4.2.1.17). Catalysed by 3-hydroxyacyl-CoA dehydrogenase / enoyl-CoA hydratase / 3-hydroxybutyryl-CoA epimerase / enoyl-CoA isomerase: fadB.
(S)-Methylmalonate semialdehyde <=> Methylmalonate. (S)-Methylmalonate semialdehyde + NAD+ + H2O <=> Methylmalonate + NADH + H+ (R03869, EC 1.2.1.3). Catalysed by aldehyde dehydrogenase (NAD+): betB.
L-Phenylalanine <=> 2-Phenylacetamide. L-Phenylalanine + Oxygen <=> 2-Phenylacetamide + CO2 (R00698, EC 1.11.1.21). Catalysed by catalase-peroxidase: katG (Pan181_29640).
4-Coumaryl alcohol <=> p-Hydroxyphenyl lignin (R04007, EC 1.11.1.21). Catalysed by catalase-peroxidase: katG.
Coniferyl alcohol <=> Guaiacyl lignin (R02596, EC 1.11.1.21). Catalysed by catalase-peroxidase: katG.
Sinapyl alcohol <=> Syringyl lignin (R03919, EC 1.11.1.21). Catalysed by catalase-peroxidase: katG.
Itaconate <=> Itaconyl-CoA. ATP + Itaconate + CoA <=> ADP + Orthophosphate + Itaconyl-CoA (R02404, EC 6.2.1.5). Catalysed by succinyl-CoA synthetase alpha subunit: sucD_1; succinyl-CoA synthetase beta subunit: sucC.
D-Fructose 6-phosphate <=> D-Fructose 1,6-bisphosphate. Diphosphate + D-Fructose 6-phosphate <=> Orthophosphate + D-Fructose 1,6-bisphosphate (R00764, EC 2.7.1.90). Catalysed by ATP-dependent phosphofructokinase / diphosphate-dependent phosphofructokinase: pfkA_1, pfkA_2, pfkA1.
D-Ribulose 5-phosphate <=> D-Ribulose. ATP + D-Ribulose <=> ADP + D-Ribulose 5-phosphate (R01526, EC 2.7.1.16). Catalysed by L-ribulokinase: araB (Pan181_22510).
GDP <=> GTP. GTP + Pyruvate <=> GDP + Phosphoenolpyruvate (R00430, EC 2.7.1.40). Catalysed by pyruvate kinase: pyk_1, pyk_2.
GTP <=> 3',5'-Cyclic GMP. GTP <=> 3',5'-Cyclic GMP + Diphosphate (R00434, EC 4.6.1.1). Catalysed by adenylate cyclase: cyaA (Pan181_13770); adenylate cyclase, class 2: Pan181_08800.
Guanine <=> GMP. GMP + Diphosphate <=> Guanine + 5-Phospho-alpha-D-ribose 1-diphosphate (R01229, EC 2.4.2.8). Catalysed by hypoxanthine phosphoribosyltransferase: hpt (Pan181_18400).
Xanthine <=> Xanthosine 5'-phosphate. Xanthosine 5'-phosphate + Diphosphate <=> Xanthine + 5-Phospho-alpha-D-ribose 1-diphosphate (R02142, EC 2.4.2.8). Catalysed by hypoxanthine phosphoribosyltransferase: hpt.
Xanthosine 5'-phosphate <=> Xanthosine. Xanthosine 5'-phosphate + H2O <=> Xanthosine + Orthophosphate (R02719, EC 3.1.3.5). Catalysed by 5'-nucleotidase: yutF; 5'/3'-nucleotidase: surE.
Xanthosine <=> Xanthine. Xanthosine + Orthophosphate <=> Xanthine + alpha-D-Ribose 1-phosphate (R02297, EC 2.4.2.1). Catalysed by purine-nucleoside phosphorylase: punA_1, punA_2.
dGTP <=> Deoxyguanosine. dGTP + H2O <=> Deoxyguanosine + Triphosphate (R01856, EC 3.1.5.1). Catalysed by dGTPase: dgt_1 (Pan181_03830), dgt_2 (Pan181_50660).
Deoxyguanosine <=> dGMP. dGMP + H2O <=> Deoxyguanosine + Orthophosphate (R01968, EC 3.1.3.5). Catalysed by 5'-nucleotidase: yutF; 5'/3'-nucleotidase: surE.
Deoxyguanosine <=> Guanine. Deoxyguanosine + Orthophosphate <=> Guanine + 2-Deoxy-D-ribose 1-phosphate (R01969, EC 2.4.2.1). Catalysed by purine-nucleoside phosphorylase: punA_1, punA_2.
Dihydrofolate <=> Folate. Dihydrofolate + NAD+ <=> Folate + NADH + H+ (R02235, EC 1.5.1.3). Catalysed by dihydrofolate reductase: dhfrIII; dihydrofolate reductase (trimethoprim resistance protein): dfrA.
Folate <=> Tetrahydrofolate. Tetrahydrofolate + 2 NAD+ <=> Folate + 2 NADH + 2 H+ (R00937, EC 1.5.1.3). Catalysed by dihydrofolate reductase: dhfrIII; dihydrofolate reductase (trimethoprim resistance protein): dfrA.
Tetrahydrofolate <=> 10-Formyltetrahydrofolate. 10-Formyltetrahydrofolate + H2O <=> Formate + Tetrahydrofolate (R00944, EC 3.5.1.10). Catalysed by formyltetrahydrofolate deformylase: purU (Pan181_33240).
Tetrahydrofolate <=> 10-Formyltetrahydrofolate. L-Methionyl-tRNA + 10-Formyltetrahydrofolate <=> Tetrahydrofolate + N-Formylmethionyl-tRNA (R03940, EC 2.1.2.9). Catalysed by methionyl-tRNA formyltransferase: fmt (Pan181_07290).
Tetrahydrofolate <=> 5,10-Methenyltetrahydrofolate. 5'-Phosphoribosylglycinamide + 5,10-Methenyltetrahydrofolate + H2O <=> 5'-Phosphoribosyl-N-formylglycinamide + Tetrahydrofolate (R04326, EC 2.1.2.2). Catalysed by phosphoribosylglycinamide formyltransferase 1: purN.
Folate <=> Tetrahydrofolate. Tetrahydrofolate + 2 NADP+ <=> Folate + 2 NADPH + 2 H+ (R00940, EC 1.5.1.3). Catalysed by dihydrofolate reductase: dhfrIII; dihydrofolate reductase (trimethoprim resistance protein): dfrA.
Dihydrofolate <=> Folate. Dihydrofolate + NADP+ <=> Folate + NADPH + H+ (R02236, EC 1.5.1.3). Catalysed by dihydrofolate reductase: dhfrIII; dihydrofolate reductase (trimethoprim resistance protein): dfrA.
Thiosulfate <=> Sulfite. Thiosulfate + Cyanide ion <=> Sulfite + Thiocyanate (R01931, EC 2.8.1.1). Catalysed by thiosulfate/3-mercaptopyruvate sulfurtransferase: sseA_1, sseA_2.
AMP <=> Adenine. AMP + H2O <=> Adenine + D-Ribose 5-phosphate (R00182, EC 3.2.2.4). Catalysed by AMP nucleosidase: amn (Pan181_16420).
Adenosine <=> Adenine. Adenosine + Orthophosphate <=> Adenine + alpha-D-Ribose 1-phosphate (R01561, EC 2.4.2.1). Catalysed by purine-nucleoside phosphorylase: punA_1, punA_2.
ATP <=> 3',5'-Cyclic AMP. ATP <=> 3',5'-Cyclic AMP + Diphosphate (R00089, EC 4.6.1.1). Catalysed by adenylate cyclase: cyaA; adenylate cyclase, class 2: Pan181_08800.
dATP <=> dADP. dATP + Pyruvate <=> dADP + Phosphoenolpyruvate (R01138, EC 2.7.1.40). Catalysed by pyruvate kinase: pyk_1, pyk_2.
dADP <=> dAMP. ATP + dAMP <=> ADP + dADP (R01547, EC 2.7.4.3). Catalysed by adenylate kinase: adk.
dAMP <=> Deoxyadenosine. dAMP + H2O <=> Deoxyadenosine + Orthophosphate (R02088, EC 3.1.3.5). Catalysed by 5'-nucleotidase: yutF; 5'/3'-nucleotidase: surE.
Deoxyadenosine <=> Adenine. Deoxyadenosine + Orthophosphate <=> Adenine + 2-Deoxy-D-ribose 1-phosphate (R02557, EC 2.4.2.1). Catalysed by purine-nucleoside phosphorylase: punA_1, punA_2.
Cob(I)yrinate a,c diamide <=> Adenosyl cobyrinate a,c diamide. Cob(I)yrinate a,c diamide + ATP <=> Adenosyl cobyrinate a,c diamide + Triphosphate (R05220, EC 2.5.1.17). Catalysed by cob(I)alamin adenosyltransferase: yvqK.
Hypoxanthine <=> Adenine. Adenine + H2O <=> Hypoxanthine + Ammonia (R01244, EC 3.5.4.2). Catalysed by adenine deaminase: adeC (Pan181_18310).
Hypoxanthine <=> Deoxyinosine. Deoxyinosine + Orthophosphate <=> Hypoxanthine + 2-Deoxy-D-ribose 1-phosphate (R02748, EC 2.4.2.1). Catalysed by purine-nucleoside phosphorylase: punA_1, punA_2.
IMP <=> Hypoxanthine. IMP + Diphosphate <=> Hypoxanthine + 5-Phospho-alpha-D-ribose 1-diphosphate (R01132, EC 2.4.2.8). Catalysed by hypoxanthine phosphoribosyltransferase: hpt.
Dimethylallyl diphosphate <=> tRNA containing 6-isopentenyladenosine. Dimethylallyl diphosphate + tRNA adenine <=> Diphosphate + tRNA containing 6-isopentenyladenosine (R01122, EC 2.5.1.75). Catalysed by tRNA dimethylallyltransferase: miaA (Pan181_36430).
3-Methyl-2-oxobutanoic acid <=> L-Valine. L-Valine + Pyruvate <=> 3-Methyl-2-oxobutanoic acid + L-Alanine (R01215, EC 2.6.1.66). Catalysed by valine--pyruvate aminotransferase: avtA (Pan181_15650).
3-Methyl-2-oxobutanoic acid <=> L-Valine. L-Valine + H2O + NAD+ <=> 3-Methyl-2-oxobutanoic acid + Ammonia + NADH + H+ (R01434, EC 1.4.1.9). Catalysed by leucine dehydrogenase: ldh_1 (Pan181_29100).
(S)-3-Methyl-2-oxopentanoic acid <=> L-Isoleucine. L-Isoleucine + NAD+ + H2O <=> (S)-3-Methyl-2-oxopentanoic acid + Ammonia + NADH + H+ (R02196, EC 1.4.1.9). Catalysed by leucine dehydrogenase: ldh_1.
alpha-D-Glucose <=> D-Fructose (R00878, EC 5.3.1.5). Catalysed by xylose isomerase: xylA_1 (Pan181_29820), xylA_2 (Pan181_31910).
D-Fructose <=> D-Fructose 6-phosphate. ATP + D-Fructose <=> ADP + D-Fructose 6-phosphate (R00760, EC 2.7.1.4). Catalysed by fructokinase: Pan181_38160.
D-Fructose 1-phosphate <=> Glycerone phosphate. D-Fructose 1-phosphate <=> Glycerone phosphate + D-Glyceraldehyde (R02568, EC 4.1.2.13). Catalysed by fructose-bisphosphate aldolase, class II: fda.
alpha-D-Glucose <=> beta-D-Glucose (R01602, EC 5.1.3.3). Catalysed by aldose 1-epimerase: mro, galM.
beta-D-Glucose <=> beta-D-Glucose 6-phosphate. ATP + beta-D-Glucose <=> ADP + beta-D-Glucose 6-phosphate (R01600, EC 2.7.1.2). Catalysed by glucokinase: nagK, glcK, Pan181_53730.
CTP <=> CMP. CTP + H2O <=> CMP + Diphosphate (R00515, EC 3.6.1.-). Catalysed by nucleoside triphosphate pyrophosphatase: yhdE (Pan181_26920).
CMP <=> Cytidine. CMP + H2O <=> Cytidine + Orthophosphate (R00511, EC 3.1.3.5). Catalysed by 5'-nucleotidase: yutF; 5'/3'-nucleotidase: surE.
Cytidine <=> Uridine. Cytidine + H2O <=> Uridine + Ammonia (R01878, EC 3.5.4.5). Catalysed by cytidine deaminase: cdd (Pan181_16190).
Uracil <=> Cytosine. Cytosine + H2O <=> Uracil + Ammonia (R00974, EC 3.5.4.1). Catalysed by cytosine/creatinine deaminase: tadA_1 (Pan181_18350).
CDP <=> CMP. ATP + CMP <=> ADP + CDP (R00512, EC 2.7.4.25). Catalysed by CMP/dCMP kinase: cmk (Pan181_46580).
dCTP <=> dUTP. dCTP + H2O <=> dUTP + Ammonia (R02325, EC 3.5.4.13). Catalysed by dCTP deaminase: dcd (Pan181_33150).
dUDP <=> dUMP. ATP + dUMP <=> ADP + dUDP (R02098, EC 2.7.4.9). Catalysed by dTMP kinase: tmk.
Glutaconyl-1-CoA <=> Crotonoyl-CoA. Glutaconyl-1-CoA <=> Crotonoyl-CoA + CO2 (R03028, EC 1.3.8.6, 7.2.4.5). Catalysed by carboxybiotin decarboxylase: gcdB_1, gcdB_2.
L-Serine <=> Dehydroalanine. L-Serine <=> Dehydroalanine + H2O (R00590, EC 4.3.1.17). Catalysed by L-serine dehydratase: sdaB.
L-Serine <=> 5,10-Methylenetetrahydromethanopterin. L-Serine + 5,6,7,8-Tetrahydromethanopterin <=> 5,10-Methylenetetrahydromethanopterin + Glycine + H2O (R09099, EC 2.1.2.1). Catalysed by glycine hydroxymethyltransferase: glyA.
N-Acetyl-D-glucosamine <=> N-Acetyl-D-mannosamine (R01207, EC 5.1.3.8). Catalysed by N-acylglucosamine 2-epimerase: ce (Pan181_32040).
Chitobiose <=> N-Acetyl-D-glucosamine. Chitobiose + H2O <=> 2 N-Acetyl-D-glucosamine (R00022, EC 3.2.1.52). Catalysed by beta-N-acetylhexosaminidase: ybbD (Pan181_37960).
Uroporphyrinogen I <=> Coproporphyrinogen I. Uroporphyrinogen I <=> Coproporphyrinogen I + 4 CO2 (R04972, EC 4.1.1.37). Catalysed by uroporphyrinogen decarboxylase: hemE.
Heme <=> Heme O. Heme + H2O + trans,trans-Farnesyl diphosphate <=> Heme O + Diphosphate (R07411, EC 2.5.1.141). Catalysed by heme o synthase: ctaB2 (Pan181_13310).
Heme O <=> Heme A. Heme O + H2O + 2 Acceptor <=> Heme A + 2 Reduced acceptor (R07412, EC 1.17.99.9). Catalysed by heme a synthase: ctaA (Pan181_13320).
Hydroxyproline <=> L-1-Pyrroline-3-hydroxy-5-carboxylate. Hydroxyproline + NAD+ <=> L-1-Pyrroline-3-hydroxy-5-carboxylate + NADH + H+ (R03291, EC 1.5.1.2). Catalysed by pyrroline-5-carboxylate reductase: proC.
Hydroxyproline <=> L-1-Pyrroline-3-hydroxy-5-carboxylate. Hydroxyproline + NADP+ <=> L-1-Pyrroline-3-hydroxy-5-carboxylate + NADPH + H+ (R03293, EC 1.5.1.2). Catalysed by pyrroline-5-carboxylate reductase: proC.
Hydroxyproline <=> (S)-1-Pyrroline-5-carboxylate. Hydroxyproline <=> (S)-1-Pyrroline-5-carboxylate + H2O (R11819, EC 4.2.1.172). Catalysed by trans-4-hydroxy-L-proline dehydratase: bssA (Pan181_08370).
alpha-D-Ribose 1-phosphate <=> D-Ribose 5-phosphate (R01057, EC 5.4.2.2). Catalysed by phosphoglucomutase: pgcA.
UMP <=> UTP. UTP + H2O <=> UMP + Diphosphate (R00662, EC 3.6.1.-). Catalysed by nucleoside triphosphate pyrophosphatase: yhdE.
UMP <=> Uridine. UMP + H2O <=> Uridine + Orthophosphate (R00963, EC 3.1.3.5). Catalysed by 5'-nucleotidase: yutF; 5'/3'-nucleotidase: surE.
UMP <=> Uracil. UMP + Diphosphate <=> Uracil + 5-Phospho-alpha-D-ribose 1-diphosphate (R00966, EC 2.4.2.9). Catalysed by uracil phosphoribosyltransferase: upp (Pan181_18420).
Thiamin diphosphate <=> Thiamin monophosphate. Thiamin diphosphate + H2O <=> Thiamin monophosphate + Orthophosphate (R00615, EC 3.6.1.-). Catalysed by ribosome biogenesis GTPase / thiamine phosphate phosphatase: rsgA.
Thiamin diphosphate <=> Thiamin triphosphate. Thiamin diphosphate + ADP <=> Thiamin triphosphate + AMP (R11319, EC 2.7.4.3). Catalysed by adenylate kinase: adk.
Inositol 1-phosphate <=> myo-Inositol. Inositol 1-phosphate + H2O <=> myo-Inositol + Orthophosphate (R01185, EC 3.1.3.25). Catalysed by myo-inositol-1(or 4)-monophosphatase: suhB.
2-Polyprenyl-6-methoxy-1,4-benzoquinone <=> 2-Polyprenyl-3-methyl-6-methoxy-1,4-benzoquinone. 2-Polyprenyl-6-methoxy-1,4-benzoquinone + S-Adenosyl-L-methionine <=> 2-Polyprenyl-3-methyl-6-methoxy-1,4-benzoquinone + S-Adenosyl-L-homocysteine (R08774). Catalysed by demethylmenaquinone methyltransferase / 2-methoxy-6-polyprenyl-1,4-benzoquinol methylase: ubiE_1.
Undecaprenyl-diphospho-N-acetylmuramoyl-L-alanyl-D-glutamyl-meso-2,6-diaminopimeloyl-D-alanyl-D-alanine <=> Undecaprenyl-diphospho-N-acetylmuramoyl-(N-acetylglucosamine)-L-alanyl-D-glutamyl-meso-2,6-diaminopimeloyl-D-alanyl-D-alanine. Undecaprenyl-diphospho-N-acetylmuramoyl-L-alanyl-D-glutamyl-meso-2,6-diaminopimeloyl-D-alanyl-D-alanine + UDP-N-acetyl-alpha-D-glucosamine <=> Undecaprenyl-diphospho-N-acetylmuramoyl-(N-acetylglucosamine)-L-alanyl-D-glutamyl-meso-2,6-diaminopimeloyl-D-alanyl-D-alanine + UDP (R05032, EC 2.4.1.227). Catalysed by UDP-N-acetylglucosamine--N-acetylmuramyl-(pentapeptide) pyrophosphoryl-undecaprenol N-acetylglucosamine transferase: murG (Pan181_41710).
UDP-glucose <=> Sucrose. UDP-glucose + D-Fructose <=> UDP + Sucrose (R00806, EC 2.4.1.13). Catalysed by sucrose synthase: mfpsA_1 (Pan181_07010).
Cellulose <=> Cellodextrin. Cellulose + H2O <=> Cellulose + Cellodextrin (R11307, EC 3.2.1.4). Catalysed by endoglucanase: celA (Pan181_37660).
Cellodextrin <=> Cellobiose (R11308, EC 3.2.1.4). Catalysed by endoglucanase: celA.
D-Glucuronolactone <=> D-Glucarate. D-Glucuronolactone + NAD+ + 2 H2O <=> D-Glucarate + NADH + H+ (R02957, EC 1.2.1.3). Catalysed by aldehyde dehydrogenase (NAD+): betB.
L-Xylulose <=> L-Xylulose 1-phosphate. ATP + L-Xylulose <=> ADP + L-Xylulose 1-phosphate (R01902, EC 2.7.1.5). Catalysed by rhamnulokinase: rhaB (Pan181_09890).
L-Arabinose <=> L-Ribulose (R01761, EC 5.3.1.4). Catalysed by L-arabinose isomerase: araA (Pan181_22490).
O-Succinyl-L-homoserine <=> 2-Oxobutanoate. O-Succinyl-L-homoserine + H2O <=> 2-Oxobutanoate + Succinate + Ammonia (R00999, EC 2.5.1.48). Catalysed by cystathionine gamma-synthase: metC_2.
O-Succinyl-L-homoserine <=> L-Homocysteine. O-Succinyl-L-homoserine + Hydrogen sulfide <=> L-Homocysteine + Succinate (R01288, EC 2.5.1.48). Catalysed by cystathionine gamma-synthase: metC_2.
Indole-3-acetaldehyde <=> Indole-3-acetate. Indole-3-acetaldehyde + NAD+ + H2O <=> Indole-3-acetate + NADH + H+ (R02678, EC 1.2.1.3). Catalysed by aldehyde dehydrogenase (NAD+): betB.
3-Hydroxyanthranilate <=> Cinnavalininate. 2 3-Hydroxyanthranilate + 4 Oxygen <=> Cinnavalininate + 2 Superoxide + 2 Hydrogen peroxide + 2 H+ (R02670, EC 1.11.1.21, 1.11.1.6). Catalysed by catalase: katA (Pan181_30020); catalase-peroxidase: katG.
Nicotinate D-ribonucleotide <=> Nicotinate. Nicotinate D-ribonucleotide + Diphosphate + ADP + Orthophosphate <=> Nicotinate + 5-Phospho-alpha-D-ribose 1-diphosphate + ATP + H2O + H+ (R01724, EC 6.3.4.21). Catalysed by nicotinate phosphoribosyltransferase: pncB2 (Pan181_27550).
Nicotinate D-ribonucleotide <=> Nicotinate D-ribonucleoside. Nicotinate D-ribonucleotide + H2O <=> Nicotinate D-ribonucleoside + Orthophosphate (R03346, EC 3.1.3.5). Catalysed by 5'-nucleotidase: yutF; 5'/3'-nucleotidase: surE.
Nicotinate D-ribonucleoside <=> Nicotinate. Nicotinate D-ribonucleoside + Orthophosphate <=> Nicotinate + alpha-D-Ribose 1-phosphate + H+ (R02295, EC 2.4.2.1). Catalysed by purine-nucleoside phosphorylase: punA_1, punA_2.
NAD+ <=> NADP+. ATP + NAD+ <=> ADP + NADP+ (R00104, EC 2.7.1.23). Catalysed by NAD+ kinase: ppnK (Pan181_13980).
NAD+ <=> NADP+. NADPH + NAD+ <=> NADP+ + NADH (R00112, EC 1.6.1.1). Catalysed by NAD(P) transhydrogenase: sthA (Pan181_09420).
NAD+ <=> Nicotinamide. NAD+ + Histone N6-acetyl-L-lysine + H2O <=> Nicotinamide + Histone-L-lysine + O-Acetyl-ADP-ribose + H+ (R10633, EC 2.3.1.286). Catalysed by NAD-dependent protein deacetylase/lipoamidase: cobB (Pan181_09700).
NAD+ <=> Nicotinamide. NAD+ + Protein N6-acetyl-L-lysine + H2O <=> Nicotinamide + Protein lysine + O-Acetyl-ADP-ribose + H+ (R10634, EC 2.3.1.286). Catalysed by NAD-dependent protein deacetylase/lipoamidase: cobB.
dGDP <=> dGTP. dGTP + Pyruvate <=> dGDP + Phosphoenolpyruvate (R01858, EC 2.7.1.40). Catalysed by pyruvate kinase: pyk_1, pyk_2.
dGDP <=> dGMP. ATP + dGMP <=> ADP + dGDP (R02090, EC 2.7.4.8). Catalysed by guanylate kinase: gmk.
dCDP <=> dCMP. ATP + dCMP <=> ADP + dCDP (R01665, EC 2.7.4.25). Catalysed by CMP/dCMP kinase: cmk.
4-Methyl-2-oxopentanoate <=> L-Leucine. L-Leucine + H2O + NAD+ <=> 4-Methyl-2-oxopentanoate + Ammonia + NADH + H+ (R01088, EC 1.4.1.9). Catalysed by leucine dehydrogenase: ldh_1.
GDP-mannose <=> GDP-L-gulose (R07672, EC 5.1.3.18). Catalysed by GDP-D-mannose 3', 5'-epimerase: chmD.
GDP-L-gulose <=> GDP-L-galactose (R07673, EC 5.1.3.-). Catalysed by GDP-D-mannose 3', 5'-epimerase: chmD.
L-Alanine <=> Pyruvate. L-Alanine + NAD+ + H2O <=> Pyruvate + Ammonia + NADH + H+ (R00396, EC 1.4.1.1). Catalysed by alanine dehydrogenase: ald (Pan181_48320).
Formylmethanofuran <=> Formate. Formylmethanofuran + H2O <=> Formate + Methanofuran (R08060, EC 1.2.7.12). Catalysed by formylmethanofuran dehydrogenase subunit A: fhcA; formylmethanofuran dehydrogenase subunit C: fhcC.
5,10-Methenyltetrahydromethanopterin <=> 5,10-Methylenetetrahydromethanopterin. 5,10-Methylenetetrahydromethanopterin + NADP+ <=> 5,10-Methenyltetrahydromethanopterin + NADPH (R08059, EC 1.5.1.-). Catalysed by methylenetetrahydrofolate/methylenetetrahydromethanopterin dehydrogenase (NADP+): mtdA.
Indole <=> L-Tryptophan. L-Serine + Indole <=> L-Tryptophan + H2O (R00674, EC 4.2.1.20). Catalysed by tryptophan synthase alpha chain: trpA; tryptophan synthase beta chain: trpB.
Pyridoxal phosphate <=> Pyridoxamine phosphate. Pyridoxamine phosphate + H2O + Oxygen <=> Pyridoxal phosphate + Ammonia + Hydrogen peroxide (R00277, EC 1.4.3.5). Catalysed by pyridoxamine 5'-phosphate oxidase: pdxH.
D-Gluconic acid <=> D-Glucono-1,5-lactone. D-Glucono-1,5-lactone + H2O <=> D-Gluconic acid (R01519, EC 3.1.1.17). Catalysed by gluconolactonase: gnl.
O-Phospho-L-serine <=> L-Cysteine. O-Phospho-L-serine + Hydrogen sulfide <=> L-Cysteine + Orthophosphate (R07274, EC 2.5.1.47). Catalysed by cysteine synthase: cysK1.
Thymine <=> Thymidine. Thymidine + Orthophosphate <=> Thymine + 2-Deoxy-D-ribose 1-phosphate (R01570, EC 2.4.2.4). Catalysed by thymidine phosphorylase: pdp (Pan181_11340).
dTTP <=> dTMP. dTTP + H2O <=> dTMP + Diphosphate (R11323, EC 3.6.1.-). Catalysed by nucleoside triphosphate pyrophosphatase: yhdE.
Thymidine <=> dTMP. dTMP + H2O <=> Thymidine + Orthophosphate (R01569, EC 3.1.3.5). Catalysed by 5'-nucleotidase: yutF; 5'/3'-nucleotidase: surE.
7,8-Diaminononanoate <=> 8-Amino-7-(carboxyamino)nonanoate. 7,8-Diaminononanoate + CO2 <=> 8-Amino-7-(carboxyamino)nonanoate (R12933, EC 6.3.3.3). Catalysed by dethiobiotin synthetase: bioD.
